Aminobenzoate degradation - Rhodothermus marinus SG0.5JP17-172
KEGG pathway rmg00627
Organism: Rhodothermus marinus SG0.5JP17-172 (Prokaryotes > Bacteria > Rhodothermota > Rhodothermus)
The steps and any description are KEGG's general ones. This genome's genes are matched to them by orthology.
Class: Metabolism > Xenobiotics biodegradation and metabolism

## Reactions
  Benzoyl phosphate => Benzoate. Benzoyl phosphate + H2O <=> Benzoate + Orthophosphate (R01421, EC 3.6.1.7). Catalysed by acylphosphatase: Rhom172_1768.
  Links Ferulate and Feruloyl-CoA. Ferulate + CoA + ATP <=> Feruloyl-CoA + Products of ATP breakdown (R05744, EC 6.2.1.34). Catalysed by trans-feruloyl-CoA synthase: Rhom172_2447.
  Benzamide => Benzoate. Benzamide + H2O <=> Benzoate + Ammonia (R05590, EC 3.5.1.4). Catalysed by amidase: Rhom172_0669.
